Pathway: Naphthalene degradation - Delftia sp. HK171
KEGG pathway dhk00626
Organism: Delftia sp. HK171 (Prokaryotes > Bacteria > Betaproteobacteria > Delftia)
Genes are placed on KEGG's reference pathway by orthology. The organism may not use every step.
Class: Metabolism > Xenobiotics biodegradation and metabolism

[Reactions]
* 1-Hydroxymethylnaphthalene => 1-Naphthaldehyde. 1-Hydroxymethylnaphthalene + NAD+ <=> 1-Naphthaldehyde + NADH + H+ (R06917, EC 1.1.1.1). Catalysed by S-(hydroxymethyl)glutathione dehydrogenase / alcohol dehydrogenase: BO996_11285; alcohol dehydrogenase, propanol-preferring: BO996_13245.
* (2-Naphthyl)methanol => 2-Naphthaldehyde. (2-Naphthyl)methanol + NAD+ <=> 2-Naphthaldehyde + NADH + H+ (R06927, EC 1.1.1.1). Catalysed by S-(hydroxymethyl)glutathione dehydrogenase / alcohol dehydrogenase: BO996_11285; alcohol dehydrogenase, propanol-preferring: BO996_13245.
